One subsystem of R_intestinalis_L182 (cumbof/muODE), a genome-scale metabolic model of an organism or community that the file does not name: 23 reactions and 3 genes.

reaction | equation | compartment | EC | gene rule | PMID
Succinyl-CoA:acetyl-CoA C-acyltransferase | CoA + 3-Oxoadipyl-CoA -> Acetyl-CoA + Succinyl-CoA | cytosol | 2.3.1.16, 2.3.1.9 | LR027880_1_613 | -
Acetyl-CoA:acetyl-CoA C-acetyltransferase | 2 Acetyl-CoA <-> CoA + Acetoacetyl-CoA | cytosol | 2.3.1.16, 2.3.1.9 | LR027880_1_613 | -
acetyl-CoA:propanoyl-CoA 2-C-acetyltransferase | Acetyl-CoA + Propionyl-CoA <-> CoA + 2-Methylacetoacetyl-CoA | cytosol | 2.3.1.16, 2.3.1.9 | LR027880_1_613 | -
butanoyl-CoA:acetyl-CoA C-butanoyltransferase | Acetyl-CoA + Butyryl-CoA <-> CoA + 3-Oxohexanoyl-CoA | cytosol | 2.3.1.16, 2.3.1.9 | LR027880_1_613 | -
Octanoyl-CoA:acetyl-CoA C-acyltransferase | Acetyl-CoA + Octanoyl-CoA <-> CoA + 3-Oxodecanoyl-CoA | cytosol | 2.3.1.16, 2.3.1.9 | LR027880_1_613 | -
myristoyl-CoA:acetylCoA C-myristoyltransferase | Acetyl-CoA + Myristoyl-CoA <-> CoA + 3-Oxopalmitoyl-CoA | cytosol | 2.3.1.16, 2.3.1.9 | LR027880_1_613 | -
Decanoyl-CoA:acetyl-CoA C-acyltransferase | Acetyl-CoA + Decanoyl-CoA <-> CoA + 3-Oxododecanoyl-CoA | cytosol | 2.3.1.16, 2.3.1.9 | LR027880_1_613 | -
Hexanoyl-CoA:acetyl-CoA C-acyltransferase | Acetyl-CoA + Hexanoyl-CoA <-> CoA + 3-Oxooctanoyl-CoA | cytosol | 2.3.1.16, 2.3.1.9 | LR027880_1_613 | -
rxn03796 | CoA + Benzoyl acetyl-CoA <-> H+ + Acetyl-CoA + Benzoyl-CoA | cytosol | 2.3.1.16, 2.3.1.9 | LR027880_1_613 | -
Acyl-CoA:acetyl-CoA C-acyltransferase | Acetyl-CoA + Acyl-CoA <-> CoA + 3-Oxoacyl-CoA | cytosol | 2.3.1.16, 2.3.1.9 | LR027880_1_613 | -
Lauroyl-CoA:acetyl-CoA C-acyltransferase | Acetyl-CoA + Lauroyl-CoA <-> CoA + 3-Oxotetradecanoyl-CoA | cytosol | 2.3.1.16, 2.3.1.9 | LR027880_1_613 | -
rxn07681 | Acetyl-CoA + OPC6-CoA <-> CoA + 3-Oxo-OPC8-CoA | cytosol | 2.3.1.16, 2.3.1.9 | LR027880_1_613 | -
rxn07685 | Acetyl-CoA + OPC4-CoA <-> CoA + 3-Oxo-OPC6-CoA | cytosol | 2.3.1.16, 2.3.1.9 | LR027880_1_613 | -
rxn07689 | Acetyl-CoA + (+)-7-Isojasmonic acid CoA <-> CoA + 3-Oxo-OPC4-CoA | cytosol | 2.3.1.16, 2.3.1.9 | LR027880_1_613 | -
rxn07727 | Acetyl-CoA + (4Z,7Z,10Z,13Z,16Z,19Z)-Docosahexaenoyl-CoA <-> CoA + (6Z,9Z,12Z,15Z,18Z,21Z)-3-Oxotetracosahexa-6,9,12,15,18,21-enoyl-CoA | cytosol | 2.3.1.16, 2.3.1.9 | LR027880_1_613 | -
rxn07743 | Acetyl-CoA + (4Z,7Z,10Z,13Z,16Z)-Docosapentaenoyl-CoA <-> CoA + (6Z,9Z,12Z,15Z,18Z)-3-Oxotetracosapenta-6,9,12,15,18-enoyl-CoA | cytosol | 2.3.1.16, 2.3.1.9 | LR027880_1_613 | -
7-methyl-3-oxo-6-octenoyl-CoA:acetyl-CoA C-acyltransferase | CoA + 7-Methyl-3-oxo-6-octenoyl-CoA <-> Acetyl-CoA + 5-Methylhex-4-enoyl-CoA | cytosol | 2.3.1.16, 2.3.1.9 | LR027880_1_613 | -
3-methylcrotonyl-CoA:acetyl-CoA C-acyltransferase | CoA + 5-Methyl-3-oxo-4-hexenoyl-CoA <-> H+ + Acetyl-CoA + Dimethylacryloyl-CoA | cytosol | 2.3.1.16, 2.3.1.9 | LR027880_1_613 | -
ATP:(R)-5-diphosphomevalonate carboxy-lyase (adding ATP; isopentenyl-diphosphate-forming) | ATP + 5-diphosphomevalonate -> Phosphate + CO2 + ADP + Isopentenyldiphosphate | cytosol | 4.1.1.33 | LR027880_1_2275 or LR027880_1_94 | -
Isopentenyl-diphosphate delta3-delta2-isomerase | Isopentenyldiphosphate <-> DMAPP | cytosol | 5.3.3.2 | - | -
acetyl-CoA C-acyltransferase, putative / 3-ketoacyl-CoA thiolase, putative | CoA + 3alpha,7alpha-Dihydroxy-5beta-24-oxocholestanoyl-CoA -> Propionyl-CoA + Chenodeoxyglycocholoyl-CoA | cytosol | 2.3.1.16, 2.3.1.9 | LR027880_1_613 | -
3-ketoacyl-CoA thiolase | CoA + 3-Oxostearoyl-CoA -> H+ + Acetyl-CoA + Palmitoyl-CoA | cytosol | 2.3.1.16, 2.3.1.9 | LR027880_1_613 | -
Isopentenyl phosphate isomerase | Isopentenyl phosphate <-> DMAP | cytosol | 5.3.3.2 | - | -

Subsystem: mevalonate pathway I